Cardiolipin Biosynthesis CL(20:4(5Z,8Z,11Z,14Z)/18:2(9Z,11Z)/16:0/16:1(9Z)) (SMP0241786)

Organism: Homo sapiens
Category: Metabolite Pathway / Metabolic

Summary
Cardiolipin (CL) is an important component of the inner mitochondrial membrane where it constitutes about 20% of the total lipid composition. It is essential for the optimal function of numerous enzymes that are involved in mitochondrial energy metabolism (Wikipedia). Cardiolipin biosynthesis occurs mainly in the mitochondria, but there also exists an alternative synthesis route for CDP-diacylglycerol that takes place in the endoplasmic reticulum. This second route may supplement this pathway. All membrane-localized enzymes are coloured dark green in the image. First, dihydroxyacetone phosphate (or glycerone phosphate) from glycolysis is used by the cytosolic enzyme glycerol-3-phosphate dehydrogenase [NAD(+)] to synthesize sn-glycerol 3-phosphate. Second, the mitochondrial outer membrane enzyme glycerol-3-phosphate acyltransferase esterifies an acyl-group to the sn-1 position of sn-glycerol 3-phosphate to form 1-acyl-sn-glycerol 3-phosphate (lysophosphatidic acid or LPA). Third, the enzyme 1-acyl-sn-glycerol-3-phosphate acyltransferase converts LPA into phosphatidic acid (PA or 1,2-diacyl-sn-glycerol 3-phosphate) by esterifying an acyl-group to the sn-2 position of the glycerol backbone. PA is then transferred to the inner mitochondrial membrane to continue cardiolipin synthesis. Fourth, magnesium-dependent phosphatidate cytidylyltransferase catalyzes the conversion of PA into CDP-diacylglycerol. Fifth, CDP-diacylglycerol--glycerol-3-phosphate 3-phosphatidyltransferase synthesizes phosphatidylglycerophosphate (PGP). Sixth, phosphatidylglycerophosphatase and protein-tyrosine phosphatase dephosphorylates PGP to form phosphatidylglycerol (PG). Last, cardiolipin synthase catalyzes the synthesis of cardiolipin by transferring a phosphatidyl group from a second CDP-diacylglycerol to PG. It requires a divalent metal cation cofactor.

Reactions among these elements
1. Dihydroxyacetone phosphate + NADH => Glycerol 3-phosphate + NAD; catalysed by Glycerol-3-phosphate dehydrogenase [NAD(+)], cytoplasmic (GPD1)
2. Arachidonyl-CoA + Glycerol 3-phosphate => Coenzyme A + LysoPA(20:4(5Z,8Z,11Z,14Z)/0:0); catalysed by Glycerol-3-phosphate acyltransferase (GPAM)

Proteins
Glycerol-3-phosphate dehydrogenase [NAD(+)], cytoplasmic (GPD1, P21695); 1-Acyl-sn-glycerol-3-phosphate acyltransferase epsilon (AGPAT5, Q9NUQ2); Phosphatidate cytidylyltransferase 2 (CDS2, O95674); CDP-diacylglycerol--glycerol-3-phosphate 3-phosphatidyltransferase, mitochondrial (PGS1, Q32NB8); Phosphatidylglycerophosphatase and protein-tyrosine phosphatase 1 (PTPMT1, Q8WUK0); Cardiolipin synthase (CRLS1, Q9UJA2); Glycerol-3-phosphate acyltransferase

Genes in the diagram
GPAM

Metabolites
(9Z,11Z)-Octadecadienoyl-CoA; Arachidonyl-CoA; CDP-DG(16:0/16:1(9Z)); Coenzyme A; Cytidine monophosphate; Cytidine triphosphate; Dihydroxyacetone phosphate; Glycerol 3-phosphate; Hydrogen Ion; LysoPA(20:4(5Z,8Z,11Z,14Z)/0:0); NAD; NADH; PG(16:0/16:0); Phosphate; Pyrophosphate; Water

References
PMID 16678169, PMID 21173190, PMID 22409430, PMID 16460752, PMID 24549054, PMID 7772607, PMID 14702039, PMID 17974005